Cofactors NicotinateNicotinamideMetabolism in an organism or community that the file does not name
Subsystem of iTH366_modified_tewari (Nexia23/Plasmodium_abs_FBA), a genome-scale metabolic model of an organism or community that the file does not name. It holds 7 reactions and 5 genes.

reaction | equation | compartment | EC | gene rule | PMID
NNAM: nicotinamidase | H2O + Nicotinamide → Nicotinate + Ammonium | cyto | 3.5.1.19 | PFC0910w | -
NAMNPP: nicotinate phosphoribosyltransferase | ATP + H2O + Nicotinate + 5-Phospho-alpha-D-ribose-1-diphosphate → ADP + Nicotinate-D-ribonucleotide + Phosphate + Diphosphate | cyto | 6.3.4.21 | PFF1410c | -
NNATr: nicotinate-nucleotide adenylyltransferase | ATP + H + Nicotinate-D-ribonucleotide ⇌ Deamino-NAD + Diphosphate | cyto | 2.7.7.1, 2.7.7.18 | PF13_0159 | -
NADS2: NAD+ synthase (glutamine-hydrolysing) | ATP + Deamino-NAD + L-Glutamine + H2O → AMP + L-Glutamate + H + Nicotinamide-adenine-dinucleotide + Diphosphate | cyto | 6.3.5.1 | PFI1310w | -
NADK: NAD+ kinase | ATP + Nicotinamide-adenine-dinucleotide → ADP + H + Nicotinamide-adenine-dinucleotide-phosphate | cyto | 2.7.1.23 | - | -
THD2pp: NAD(P)+ transhydrogenase (B-specific) | 2 H [extra] + Nicotinamide-adenine-dinucleotide-reduced [cyto] + Nicotinamide-adenine-dinucleotide-phosphate [cyto] → 2 H [cyto] + Nicotinamide-adenine-dinucleotide [cyto] + Nicotinamide-adenine-dinucleotide-phosphate-reduced [cyto] | several | 1.6.1.1 | PF14_0508 | -
NADTRHD: NAD(P)+ transhydrogenase (AB-specific) | Nicotinamide-adenine-dinucleotide + Nicotinamide-adenine-dinucleotide-phosphate-reduced → Nicotinamide-adenine-dinucleotide-reduced + Nicotinamide-adenine-dinucleotide-phosphate | cyto | 1.6.1.1, 1.6.1.2, 1.6.1.3 | PF14_0508 | -